Path2Models BMID000000141942: Cysteine and methionine metabolism
Organism: Xanthomonas campestris pv. campestris (strain 8004)
41 reactions and 51 genes.
The model assigns no subsystems; reactions are grouped by the KEGG pathway of their KEGG reaction, so a group may be only a fragment of its pathway. Arrows are two-way because the pipeline did not curate directions.

reaction | equation | compartment | EC | gene rule | PMID
MNXR1363_i: L-serine hydro-lyase (adding homocysteine; L-cystathionine-forming) | H2O + L-cystathionine dizwitterion <-> homocysteine zwitterion + L-serine | intracellular | 4.2.1.22 | XC_3636 or MetaCyc_GCQG_980_MONOMER or MetaCyc_GCQG_3661_MONOMER or MetaCyc_GCQG_3679_MONOMER | -
MNXR3495_i: 5-Methyltetrahydrofolate:L-homocysteine S-methyltransferase | L-methionine zwitterion + (6S)-5,6,7,8-tetrahydrofolate <-> homocysteine zwitterion + 5-methyltetrahydrofolate(2-) | intracellular | 2.1.1.13, 2.1.1.14 | XC_2724 or XC_2725 or XC_0330 or XC_2894 or MetaCyc_GCQG_2737_MONOMER or MetaCyc_GCQG_2738_MONOMER | -
MNXR7613_i: 5-Methyltetrahydropteroyltri-L-glutamate:L-homocysteine S-methyltransferase | homocysteine zwitterion + 5-methyltetrahydropteroyltri-L-glutamate(4-) <-> tetrahydropteroyltri-L-glutamate(4-) + L-methionine zwitterion | intracellular | 2.1.1.14 | XC_0330 or XC_2724 or XC_2725 or XC_2894 or MetaCyc_GCQG_326_MONOMER | -
MNXR32571_i: R07396 | 4-methylthio-2-oxobutanoate + L-glutamate <-> 2-oxoglutarate + L-methionine zwitterion | intracellular | 2.6.1.2, 2.6.1.42, 2.6.1.5, 2.6.1.57, 2.6.1.6, 2.6.1.73 | XC_0100 | -
MNXR3487_i: ATP:L-methionine S-adenosyltransferase | H2O + ATP + L-methionine zwitterion <-> diphosphate(3-) + S-adenosyl-L-methionine + phosphate | intracellular | 2.5.1.6 | XC_3471 or MetaCyc_GCQG_3499_MONOMER | -
MNXR484_i: S-adenosyl-L-methionine carboxy-lyase [(5-deoxy-5-adenosyl)(3-aminopropyl)methylsulfonium-forming] | H(+) + S-adenosyl-L-methionine <-> CO(2) + S-adenosylmethioninaminium | intracellular | 4.1.1.50 | XC_0487 or MetaCyc_GCQG_484_MONOMER | -
MNXR4892_i: S-adenosylmethioninamine:putrescine 3-aminopropyltransferase | H(+) + spermidine(3+) + 5'-S-methyl-5'-thioadenosine <-> putrescine + S-adenosylmethioninaminium | intracellular | 2.5.1.16 | XC_3954 or MetaCyc_GCQG_3984_MONOMER | -
MNXR4895_i: S-adenosylmethioninamine:spermidine 3-aminopropyltransferase | H(+) + 5'-S-methyl-5'-thioadenosine + spermine(4+) <-> spermidine(3+) + S-adenosylmethioninaminium | intracellular | 2.5.1.16, 2.5.1.22 | XC_3954 | -
MNXR59724_i: S-Adenosyl-L-methionine:DNA (cytosine-5-)-methyltransferase | H(+) + a DNA 5-methylcytosine + S-adenosyl-L-homocysteine <-> DNA-Cytosines + S-adenosyl-L-methionine | intracellular | 2.1.1.37 | XC_2063 | -
MNXR2929_i: S-Adenosyl-L-methionine:L-homocysteine S-methyltransferase | H(+) + S-adenosyl-L-homocysteine + L-methionine zwitterion <-> homocysteine zwitterion + S-adenosyl-L-methionine | intracellular | 2.1.1.-, 2.1.1.10 | XC_2894 or XC_0330 or XC_2724 or XC_2725 | -
MNXR578_i: S-Adenosyl-L-homocysteine hydrolase | S-adenosyl-L-homocysteine + H2O <-> homocysteine zwitterion + adenosine | intracellular | 3.3.1.1 | XC_3482 or MetaCyc_GCQG_3509_MONOMER | -
MNXR32404_i: O4-succinyl-L-homoserine:hydrogen sulfide S-(3-amino-3-carboxypropyl)transferase | O-succinyl-L-homoserinate(1-) + hydrogen sulfide <-> homocysteine zwitterion + succinate(2-) | intracellular | 2.5.1.-, 2.5.1.48, 4.2.99.9 | XC_1252 or MetaCyc_GCQG_1089_MONOMER | -
MNXR14935_i: O-acetyl-L-homoserine acetate-lyase (L-homocysteine forming) | H(+) + thioredoxin + trioxidosulfanidosulfate(1-) + O-acetyl-L-homoserine zwitterion <-> homocysteine zwitterion + thioredoxin disulfide + acetate + HSO(3)(-) | intracellular | 2.5.1.49 | XC_1252 or XC_1090 | -
MNXR30965_i: O3-acetyl-L-serine:hydrogen-sulfide 2-amino-2-carboxyethyltransferase | acetate + L-cysteine zwitterion <-> O-acetyl-L-serine zwitterion + hydrogen sulfide | intracellular | 2.5.1.47, 2.5.1.49, 2.5.1.65, 4.2.99.8 | XC_0982 or XC_3655 or MetaCyc_GCQG_980_MONOMER or MetaCyc_GCQG_3679_MONOMER | -
MNXR1354_i: O3-Acetyl-L-serine acetate-lyase (adding hydrogen sulfide) | H(+) + S-sulfo-L-cysteine + acetate <-> trioxidosulfanidosulfate(1-) + O-acetyl-L-serine zwitterion | intracellular | 2.5.1.47, 2.5.1.48 | MetaCyc_GCQG_980_MONOMER or MetaCyc_GCQG_3679_MONOMER | -
MNXR4808_i: acetyl-CoA:L-serine O-acetyltransferase | CoA + O-acetyl-L-serine zwitterion <-> acetyl-CoA(4-) + L-serine | intracellular | 2.3.1.30 | - | -
MNXR3046_i: Acetyl-CoA:L-homoserine O-acetyltransferase | CoA + O-acetyl-L-homoserine zwitterion <-> acetyl-CoA(4-) + L-homoserine zwitterion | intracellular | 2.3.1.31 | XC_1251 or XC_1889 or MetaCyc_GCQG_1250_MONOMER or MetaCyc_GCQG_1893_MONOMER | -
MNXR3044_i: L-Homoserine:NAD+ oxidoreductase | H(+) + NADH(2-) + L-aspartate 4-semialdehyde <-> L-homoserine zwitterion + NAD(+) | intracellular | 1.1.1.3 | XC_1253 or XC_2389 | -
MNXR3045_i: L-homoserine:NADP+ oxidoreductase | H(+) + L-aspartate 4-semialdehyde + NADPH <-> L-homoserine zwitterion + NADP(+) | intracellular | 1.1.1.3 | XC_1253 or XC_2389 or MetaCyc_GCQG_1252_MONOMER or MetaCyc_GCQG_2398_MONOMER | -
MNXR832_i: L-Aspartate-4-semialdehyde:NADP+ oxidoreductase (phosphorylating) | H(+) + 4-phosphonato-L-aspartic acid(2-) + NADPH <-> L-aspartate 4-semialdehyde + NADP(+) + phosphate | intracellular | 1.2.1.11 | XC_1569 or MetaCyc_GCQG_1567_MONOMER | -
MNXR4815_i: L-Serine hydro-lyase | 2-aminoacrylic acid + H2O <-> L-serine | intracellular | 4.3.1.17 | XC_1255 | -
MNXR5885_i: 3-Mercaptopyruvate:cyanide sulfurtransferase | pyruvate + trioxidosulfanidosulfate(1-) <-> 3-mercaptopyruvate + HSO(3)(-) | intracellular | 2.8.1.2 | XC_2697 | -
MNXR32753_i: L-Cysteine hydrogen-sulfide-lyase (deaminating; pyruvate-forming) | H2O + L-cysteine zwitterion <-> H(+) + NH4(+) + pyruvate + hydrogen sulfide | intracellular | 4.1.99.1, 4.4.1.1, 4.4.1.8 | XC_3635 | -
MNXR30666_i: O-acetyl-L-homoserine:hydrogen sulfide S-(3-amino-3-carboxypropyl)transferase | O-acetyl-L-homoserine zwitterion + hydrogen sulfide <-> homocysteine zwitterion + acetate | intracellular | 2.5.1.49, 4.2.99.10, 4.2.99.8 | XC_1090 or XC_1252 or MetaCyc_GCQG_1089_MONOMER | -
MNXR3488_i: O-Acetyl-L-homoserine succinate-lyase (adding cysteine) | H(+) + acetate + L-cystathionine dizwitterion <-> L-cysteine zwitterion + O-acetyl-L-homoserine zwitterion | intracellular | 2.5.1.48, 2.5.1.49, 4.2.99.9 | XC_1252 or MetaCyc_GCQG_3660_MONOMER | -
MNXR1358_i: L-cystathionine cysteine-lyase (deaminating; 2-oxobutanoate-forming) | H2O + L-cystathionine dizwitterion <-> NH4(+) + 2-oxobutanoate + L-cysteine zwitterion | intracellular | 4.4.1.1 | XC_3635 or MetaCyc_GCQG_980_MONOMER | -
MNXR4845_i: O-Succinyl-L-homoserine succinate-lyase (deaminating; 2-oxobutanoate-forming) | H(+) + H2O + O-succinyl-L-homoserinate(1-) <-> 2 H(+) + NH4(+) + 2-oxobutanoate + succinate(2-) | intracellular | 2.5.1.48, 4.2.99.9 | XC_1252 or MetaCyc_GCQG_3660_MONOMER or MetaCyc_GCQG_1251_MONOMER | -
MNXR1351_i: L-Cystine L-Cysteine-lyase (deaminating) | H2O + L-cystine zwitterion <-> NH4(+) + pyruvate + 3-disulfanyl-L-alanine zwitterion | intracellular | 4.4.1.1, 4.4.1.8 | XC_3635 | -
MNXR10201_i: L-Methionine:oxygen oxidoreductase (deaminating) | H2O + dioxygen + L-methionine zwitterion <-> NH4(+) + hydrogen peroxide + 4-methylthio-2-oxobutanoate | intracellular | 1.4.3.2 | XC_0100 | -
MNXR57228_i: 1,2-dihydroxy-5-(methylthio)pent-1-en-3-one:oxygen oxidoreductase (formate-forming) | H(+) + 4-methylthio-2-oxobutanoate + formate <-> dioxygen + 1,2-dihydroxy-3-keto-5-methylthiopentene | intracellular | 1.13.11.54 | XC_2370 | -
MNXR60401_i: 1,2-dihydroxy-5-(methylthio)pent-1-en-3-one:oxygen oxidoreductase (formate- and CO-forming) | H(+) + dioxygen + 1,2-dihydroxy-3-keto-5-methylthiopentene <-> H(+) + 3-(methylthio)propionate + carbon monoxide(1+) + formate | intracellular | 1.13.11.53 | XC_2370 | -
MNXR57244_i: 2-hydroxy-5-(methylthio)-3-oxopent-1-enyl phosphate phosphohydrolase | H2O + 5-(methylsulfanyl)-2,3-dioxopentyl phosphate(2-) <-> H(+) + 1,2-dihydroxy-3-keto-5-methylthiopentene + phosphate | intracellular | 3.1.3.77, 3.1.3.87 | XC_2371 or MetaCyc_GCQG_2380_MONOMER | -
MNXR1361_i: L-cystathionine L-homocysteine-lyase (deaminating; pyruvate-forming) | H2O + L-cystathionine dizwitterion <-> homocysteine zwitterion + NH4(+) + pyruvate | intracellular | 4.4.1.8 | MetaCyc_GCQG_3660_MONOMER | -
MNXR949_i: Trimethylaminoacetate:L-homosysteine S-methyltransferase | homocysteine zwitterion + betaine <-> N,N-dimethylglycine zwitterion + L-methionine zwitterion | intracellular | 2.1.1.5 | XC_0330 or XC_2724 or XC_2725 or XC_2894 | -
MNXR4623_i: S-(5-deoxy-D-ribos-5-yl)-L-homocysteine homocysteine-lyase [(4S)-4,5-dihydroxypentan-2,3-dione-forming] | homocysteine zwitterion + (S)-4,5-dihydroxypentane-2,3-dione <-> S-(5-deoxy-D-ribos-5-yl)-L-homocysteine zwitterion | intracellular | 4.4.1.21 | - | -
MNXR579_i: S-Adenosyl-L-homocysteine homocysteinylribohydrolase | adenine + S-(5-deoxy-D-ribos-5-yl)-L-homocysteine zwitterion <-> S-adenosyl-L-homocysteine + H2O | intracellular | 3.2.2.9 | - | -
MNXR4843_i: O-Succinyl-L-homoserine succinate-lyase (adding cysteine) | H(+) + succinate(2-) + L-cystathionine dizwitterion <-> L-cysteine zwitterion + O-succinyl-L-homoserinate(1-) | intracellular | 2.5.1.48, 4.2.99.9 | XC_1252 or MetaCyc_GCQG_3660_MONOMER or MetaCyc_GCQG_1251_MONOMER | -
MNXR861_i: ATP:L-aspartate 4-phosphotransferase | ATP + L-aspartate(1-) <-> 4-phosphonato-L-aspartic acid(2-) + ADP | intracellular | 2.7.2.4 | XC_1372 or XC_2389 or MetaCyc_GCQG_2398_MONOMER or MetaCyc_GCQG_1371_MONOMER | -
MNXR3469_i: S-methyl-5-thio-D-ribulose-1-phosphate hydro-lyase | H2O + 5-(methylsulfanyl)-2,3-dioxopentyl phosphate(2-) <-> S-methyl-5-thio-D-ribulose 1-phosphate(2-) | intracellular | 4.2.1.109 | XC_2369 or MetaCyc_GCQG_2378_MONOMER | -
MNXR3650_i: 5-Methylthio-5-deoxy-D-ribose-1-phosphate ketol-isomerase | S-methyl-5-thio-alpha-D-ribose 1-phosphate(2-) <-> S-methyl-5-thio-D-ribulose 1-phosphate(2-) | intracellular | 5.3.1.23 | XC_2661 or MetaCyc_GCQG_2673_MONOMER | -
MNXR3639_i: S-methyl-5'-thioadenosine:phosphate S-methyl-5-thio-alpha-D-ribosyl-transferase | adenine + S-methyl-5-thio-alpha-D-ribose 1-phosphate(2-) <-> 5'-S-methyl-5'-thioadenosine + phosphate | intracellular | 2.4.2.28 | XC_2956 | -

Genes: XC_3636, MetaCyc_GCQG_980_MONOMER, MetaCyc_GCQG_3661_MONOMER, MetaCyc_GCQG_3679_MONOMER, XC_3635, XC_1372, XC_2389, MetaCyc_GCQG_2398_MONOMER, MetaCyc_GCQG_1371_MONOMER, XC_1569, MetaCyc_GCQG_1567_MONOMER, XC_1253, MetaCyc_GCQG_1252_MONOMER, XC_0100, XC_2370, XC_2369, MetaCyc_GCQG_2378_MONOMER, XC_2661, MetaCyc_GCQG_2673_MONOMER, XC_2956, XC_3954, MetaCyc_GCQG_3984_MONOMER, XC_0487, MetaCyc_GCQG_484_MONOMER, XC_2724, XC_2725, XC_0330, XC_2894, MetaCyc_GCQG_2737_MONOMER, MetaCyc_GCQG_2738_MONOMER, MetaCyc_GCQG_326_MONOMER, XC_3471, MetaCyc_GCQG_3499_MONOMER, XC_3482, MetaCyc_GCQG_3509_MONOMER, XC_2063, XC_1252, MetaCyc_GCQG_1089_MONOMER, XC_2371, MetaCyc_GCQG_2380_MONOMER, XC_0982, XC_3655, XC_1255, XC_2697, XC_1251, XC_1889, MetaCyc_GCQG_1250_MONOMER, MetaCyc_GCQG_1893_MONOMER, MetaCyc_GCQG_3660_MONOMER, MetaCyc_GCQG_1251_MONOMER, XC_1090